One subsystem of PlantCoreMetabolism v1.3.0 (cropsinsilico/tissue-specific-FBA-models), a genome-scale metabolic model of an organism or community that the file does not name: 6 reactions and 16 genes.

1. GLU6PDEHYDROG-RXN:Glucose-6-phosphate 1-dehydrogenase, EC 1.1.1.49
   NADP + GLC-6-P => H+ + D-6-P-GLUCONO-DELTA-LACTONE + NADPH  (plastid)
   Genes: Glyma.18G284600 or Glyma.19G226700 or Glyma.07G013800 or Glyma.19G082300 or Glyma.08G199000 or Glyma.19G077300 or Glyma.03G229400 or Glyma.08G198300 or Glyma.02G096800 or Glyma.16G063200

2. 6PGLUCONOLACT-RXN:NIL, EC 3.1.1.31
   D-6-P-GLUCONO-DELTA-LACTONE + H2O => CPD-2961 + H+  (plastid)
   Genes: Glyma.02G120200 or Glyma.14G161800 or Glyma.04G231600 or Glyma.14G162000 or Glyma.01G062000 or Glyma.06G133500

3. 6PGLUCONDEHYDROG-RXN:Phosphogluconate dehydrogenase (decarboxylating), EC 1.1.1.44
   CPD-2961 + NADP => RIBULOSE-5P + NADPH + CARBON-DIOXIDE  (plastid)

4. GLU6PDEHYDROG-RXN:Glucose-6-phosphate 1-dehydrogenase, EC 1.1.1.49
   NADP + GLC-6-P => D-6-P-GLUCONO-DELTA-LACTONE + NADPH + H+  (cytoplasm)
   Genes: Glyma.18G284600 or Glyma.19G226700 or Glyma.07G013800 or Glyma.19G082300 or Glyma.08G199000 or Glyma.19G077300 or Glyma.03G229400 or Glyma.08G198300 or Glyma.02G096800 or Glyma.16G063200

5. 6PGLUCONOLACT-RXN:NIL, EC 3.1.1.31
   H2O + D-6-P-GLUCONO-DELTA-LACTONE => CPD-2961 + H+  (cytoplasm)
   Genes: Glyma.02G120200 or Glyma.14G161800 or Glyma.04G231600 or Glyma.14G162000 or Glyma.01G062000 or Glyma.06G133500

6. 6PGLUCONDEHYDROG-RXN:Phosphogluconate dehydrogenase (decarboxylating), EC 1.1.1.44
   CPD-2961 + NADP => RIBULOSE-5P + CARBON-DIOXIDE + NADPH  (cytoplasm)

Subsystem: pentosephosphatepathway(oxidativebranch)